# Thiazole Biosynthesis I (SMP0472037)

Organism: Weissella cibaria KACC 11862
Category: Metabolite Pathway / Metabolic
Propagated by homology from SMP0002055

## Summary
This pathway demonstrate the biosynthesis of thiazole moiety in E.coli K-12 strain and Salmonella enterica serovar Typhimurium. L-Tyrosine is generated from tyrosine biosynthesis. With S-Adenosylmethionine and NADPH, L-Tyrosine can be catalyzed into four different small molecules: 4-methylcatechol, dehydroglycine, 5'-deoxyadenosine and L-methionine as well as NADP by dehydroglycine synthase (encoded by thiH gene). Meanwhile, 1-deoxyxylulose-5-phosphate synthase (encoded by dxs gene) catalyzes pyruvic acid and D-Glyceraldehyde 3-phosphate into 1-Deoxy-D-xylulose 5-phosphate. The final reaction of the pathway is facilitated by thiazole synthase (encoded by thiG and thiH), which require a thiocarboxy-[ThiS-Protein], 1-deoxy-D-xylulose 5-phosphate and 2-iminoacetate to form 2-((2R,5Z)-2-Carboxy-4-methylthiazol-5(2H)-ylidene)ethyl phosphate for Thiamin Diphosphate Biosynthesis, as well as a ThiS sulfur-carrier protein and water.